A KEGG organism pathway
Organism: Bacteroides eggerthii (Prokaryotes > Bacteria > Bacteroidota > Bacteroides) (part 5 of 6)
The steps and any description are KEGG's general ones. This genome's genes are matched to them by orthology.

Further reactions:
* Pyruvate <=> Acetyl-CoA. Acetyl-CoA + Formate <=> CoA + Pyruvate (R00212, EC 2.3.1.54). Catalysed by formate C-acetyltransferase: pflB (INE88_00232).
* Pyruvate <=> (R)-Lactate. (R)-Lactate + Acceptor <=> Pyruvate + Reduced acceptor (R00297, EC 1.1.99.6). Catalysed by D-lactate dehydrogenase: INE88_01548.
* Pyruvate <=> (R)-Lactate. (R)-Lactate + NAD+ <=> Pyruvate + NADH + H+ (R00704, EC 1.1.1.28). Catalysed by D-lactate dehydrogenase: ldhA (INE88_00193).
* Pyruvate <=> L-Cysteine. L-Cysteine + H2O <=> Hydrogen sulfide + Pyruvate + Ammonia (R00782, EC 4.4.1.13). Catalysed by cysteine-S-conjugate beta-lyase: patB.
* L-Cystine <=> Thiocysteine. L-Cystine + H2O <=> Pyruvate + Ammonia + Thiocysteine (R02408, EC 4.4.1.13). Catalysed by cysteine-S-conjugate beta-lyase: patB.
* L-Cysteate <=> 3-Sulfopyruvate. L-Cysteate + 2-Oxoglutarate <=> 3-Sulfopyruvate + L-Glutamate (R02433, EC 2.6.1.1). Catalysed by aspartate aminotransferase: INE88_01315, aspC.
* D-Alanine <=> D-Alanyl-D-alanine. ATP + 2 D-Alanine <=> ADP + Orthophosphate + D-Alanyl-D-alanine (R01150, EC 6.3.2.4). Catalysed by D-alanine-D-alanine ligase: ddlA (INE88_01503).
* 3-Sulfinylpyruvate <=> 3-Sulfino-L-alanine. 3-Sulfino-L-alanine + 2-Oxoglutarate <=> 3-Sulfinylpyruvate + L-Glutamate (R02619, EC 2.6.1.1). Catalysed by aspartate aminotransferase: INE88_01315, aspC.
* 3-Sulfino-L-alanine <=> Sulfur dioxide. 3-Sulfino-L-alanine <=> L-Alanine + Sulfur dioxide (R00863, EC 4.1.1.12). Catalysed by aspartate 4-decarboxylase: asd_1 (INE88_00537).
* 3-Sulfino-L-alanine <=> Hypotaurine. 3-Sulfino-L-alanine <=> Hypotaurine + CO2 (R02466, EC 4.1.1.15). Catalysed by glutamate decarboxylase: gadB.
* Taurine <=> L-Cysteate. L-Cysteate <=> Taurine + CO2 (R01682, EC 4.1.1.15). Catalysed by glutamate decarboxylase: gadB.
* Mercaptopyruvate <=> L-Cysteine. L-Cysteine + 2-Oxoglutarate <=> Mercaptopyruvate + Glutamate (R00896, EC 2.6.1.1). Catalysed by aspartate aminotransferase: INE88_01315, aspC.
* Phosphoenolpyruvate <=> Pyruvate. Nucleoside triphosphate + Pyruvate <=> NDP + Phosphoenolpyruvate (R02320, EC 2.7.1.40). Catalysed by pyruvate kinase: pyk.
* Oxaloacetate <=> L-Aspartate. L-Aspartate + H2O + Oxygen <=> Oxaloacetate + Ammonia + Hydrogen peroxide (R00357, EC 1.4.3.16). Catalysed by L-aspartate oxidase: nadB.
* Oxaloacetate <=> Pyruvate. Oxaloacetate + 2 Sodium cation <=> Pyruvate + CO2 + 2 Sodium cation (R12212, EC 7.2.4.2). Catalysed by oxaloacetate decarboxylase (Na+ extruding) subunit gamma: INE88_00659; carboxybiotin decarboxylase: gcdB_1 (INE88_00657), gcdB_2 (INE88_03141).
* L-Threonine O-3-phosphate <=> D-1-Aminopropan-2-ol O-phosphate. L-Threonine O-3-phosphate <=> D-1-Aminopropan-2-ol O-phosphate + CO2 (R06530, EC 4.1.1.81). Catalysed by threonine-phosphate decarboxylase: cobD_2 (INE88_03880).
* Glyoxylate <=> Glycolate. Glycolate + NAD+ <=> Glyoxylate + NADH + H+ (R00717, EC 1.1.1.29). Catalysed by glycerate dehydrogenase: hpr.
* 2-Oxoglutarate <=> Succinyl-CoA. 2-Oxoglutarate + CoA + NAD+ <=> Succinyl-CoA + CO2 + NADH + H+ (R08549, EC 1.2.1.105). Catalysed by dihydrolipoyl dehydrogenase: pdhD, lpd; 2-oxoglutarate dehydrogenase E2 component (dihydrolipoamide succinyltransferase): pdhC.
* D-Glutamate <=> D-Glutamine. D-Glutamine + H2O <=> D-Glutamate + Ammonia (R01579, EC 3.5.1.2). Catalysed by glutaminase: glsA1.
* Mandelonitrile <=> Prunasin. Prunasin + H2O <=> Mandelonitrile + D-Glucose (R02558, EC 3.2.1.21). Catalysed by beta-glucosidase: INE88_00662, xyl3A_1 (INE88_01345), xyl3A_2 (INE88_01435), INE88_01448, INE88_01465, INE88_01576, xyl3A_3 (INE88_02115), INE88_03316, INE88_03317, xyl3A_4 (INE88_03320).
* Prunasin <=> Amygdalin. Prunasin + D-Glucose <=> Amygdalin + H2O (R02985, EC 3.2.1.21). Catalysed by beta-glucosidase: INE88_00662, xyl3A_1, xyl3A_2, INE88_01448, INE88_01465, INE88_01576, xyl3A_3, INE88_03316, INE88_03317, xyl3A_4.
* Isoquercitrin <=> Rutin. Rutin + H2O <=> Isoquercitrin + beta-L-Rhamnose (R13063, EC 3.2.1.40). Catalysed by alpha-L-rhamnosidase: INE88_02170.
* Quercetin <=> Isoquercitrin. Isoquercitrin + H2O <=> Quercetin + beta-D-Glucose (R13065, EC 3.2.1.21). Catalysed by beta-glucosidase: INE88_00662, xyl3A_1, xyl3A_2, INE88_01448, INE88_01465, INE88_01576, xyl3A_3, INE88_03316, INE88_03317, xyl3A_4.
* Glycerone phosphate <=> Methylglyoxal. Glycerone phosphate <=> Methylglyoxal + Orthophosphate (R01016, EC 4.2.3.3). Catalysed by methylglyoxal synthase: mgsA_1 (INE88_01041), mgsA_2 (INE88_01147).
* D-Fructose 6-phosphate <=> D-Fructose 1,6-bisphosphate. Diphosphate + D-Fructose 6-phosphate <=> Orthophosphate + D-Fructose 1,6-bisphosphate (R00764, EC 2.7.1.90). Catalysed by diphosphate-dependent phosphofructokinase: pfp_1 (INE88_00291); ATP-dependent phosphofructokinase / diphosphate-dependent phosphofructokinase: pfp_2.
* GTP <=> Guanosine 3'-diphosphate 5'-triphosphate. ATP + GTP <=> AMP + Guanosine 3'-diphosphate 5'-triphosphate (R00429, EC 2.7.6.5). Catalysed by GTP diphosphokinase / guanosine-3',5'-bis(diphosphate) 3'-diphosphatase: spoT (INE88_02536), relA (INE88_03971).
* Guanosine 3',5'-bis(diphosphate) <=> GDP. Guanosine 3',5'-bis(diphosphate) + H2O <=> GDP + Diphosphate (R00336, EC 3.1.7.2). Catalysed by GTP diphosphokinase / guanosine-3',5'-bis(diphosphate) 3'-diphosphatase: spoT, relA.
* GDP <=> GTP. GTP + Pyruvate <=> GDP + Phosphoenolpyruvate (R00430, EC 2.7.1.40). Catalysed by pyruvate kinase: pyk.
* Guanine <=> GMP. GMP + Diphosphate <=> Guanine + 5-Phospho-alpha-D-ribose 1-diphosphate (R01229, EC 2.4.2.22, 2.4.2.8). Catalysed by hypoxanthine phosphoribosyltransferase: hpt (INE88_02768); xanthine phosphoribosyltransferase: INE88_03701.
* Xanthine <=> Xanthosine 5'-phosphate. Xanthosine 5'-phosphate + Diphosphate <=> Xanthine + 5-Phospho-alpha-D-ribose 1-diphosphate (R02142, EC 2.4.2.22, 2.4.2.8). Catalysed by hypoxanthine phosphoribosyltransferase: hpt; xanthine phosphoribosyltransferase: INE88_03701.
* Xanthosine 5'-phosphate <=> Xanthosine. Xanthosine 5'-phosphate + H2O <=> Xanthosine + Orthophosphate (R02719, EC 3.1.3.5). Catalysed by 5'-nucleotidase: yfkN_1; 5'/3'-nucleotidase: surE.
* Xanthosine <=> Xanthine. Xanthosine + Orthophosphate <=> Xanthine + alpha-D-Ribose 1-phosphate (R02297, EC 2.4.2.1). Catalysed by purine-nucleoside phosphorylase: punA.
* dGTP <=> dGMP. dGTP + H2O <=> dGMP + Diphosphate (R01855, EC 3.6.1.-). Catalysed by XTP/dITP diphosphohydrolase: INE88_01753.
* dGTP <=> Deoxyguanosine. dGTP + H2O <=> Deoxyguanosine + Triphosphate (R01856, EC 3.1.5.1). Catalysed by dGTPase: dgt (INE88_01604).
* Deoxyguanosine <=> dGMP. dGMP + H2O <=> Deoxyguanosine + Orthophosphate (R01968, EC 3.1.3.5). Catalysed by 5'-nucleotidase: yfkN_1; 5'/3'-nucleotidase: surE.
* Deoxyguanosine <=> Guanine. Deoxyguanosine + Orthophosphate <=> Guanine + 2-Deoxy-D-ribose 1-phosphate (R01969, EC 2.4.2.1). Catalysed by purine-nucleoside phosphorylase: punA.
* GTP <=> dGTP. GTP + Formate <=> dGTP + CO2 + H2O (R11633, EC 1.1.98.6). Catalysed by ribonucleoside-triphosphate reductase (formate): nrdD (INE88_04142).
* Dihydrofolate <=> Folate. Dihydrofolate + NAD+ <=> Folate + NADH + H+ (R02235, EC 1.5.1.3). Catalysed by dihydrofolate reductase: folA.
* Folate <=> Tetrahydrofolate. Tetrahydrofolate + 2 NAD+ <=> Folate + 2 NADH + 2 H+ (R00937, EC 1.5.1.3). Catalysed by dihydrofolate reductase: folA.
* Tetrahydrofolate <=> 10-Formyltetrahydrofolate. 10-Formyltetrahydrofolate + H2O <=> Formate + Tetrahydrofolate (R00944, EC 3.5.1.10). Catalysed by formyltetrahydrofolate deformylase: purU (INE88_00180).
* Tetrahydrofolate <=> Folinic acid. Folinic acid + L-Glutamate <=> Tetrahydrofolate + N-Formyl-L-glutamate (R03189, EC 2.1.2.5). Catalysed by glutamate formiminotransferase / 5-formyltetrahydrofolate cyclo-ligase: INE88_02103.
* Folinic acid <=> 5,10-Methenyltetrahydrofolate. ATP + Folinic acid + H+ <=> ADP + Orthophosphate + 5,10-Methenyltetrahydrofolate (R02301, EC 6.3.3.2). Catalysed by glutamate formiminotransferase / 5-formyltetrahydrofolate cyclo-ligase: INE88_02103; 5-formyltetrahydrofolate cyclo-ligase: INE88_02849.
* Tetrahydrofolate <=> 10-Formyltetrahydrofolate. L-Methionyl-tRNA + 10-Formyltetrahydrofolate <=> Tetrahydrofolate + N-Formylmethionyl-tRNA (R03940, EC 2.1.2.9). Catalysed by methionyl-tRNA formyltransferase: fmt (INE88_01179).
* Tetrahydrofolate <=> 5,10-Methenyltetrahydrofolate. 5'-Phosphoribosylglycinamide + 5,10-Methenyltetrahydrofolate + H2O <=> 5'-Phosphoribosyl-N-formylglycinamide + Tetrahydrofolate (R04326, EC 2.1.2.2). Catalysed by phosphoribosylglycinamide formyltransferase 1: purN.
* Folate <=> Tetrahydrofolate. Tetrahydrofolate + 2 NADP+ <=> Folate + 2 NADPH + 2 H+ (R00940, EC 1.5.1.3). Catalysed by dihydrofolate reductase: folA.
* Dihydrofolate <=> Folate. Dihydrofolate + NADP+ <=> Folate + NADPH + H+ (R02236, EC 1.5.1.3). Catalysed by dihydrofolate reductase: folA.
* L-Methionine <=> Methanethiol. O-Acetyl-L-homoserine + Methanethiol <=> L-Methionine + Acetate (R00651, EC 2.5.1.49). Catalysed by O-acetylhomoserine (thiol)-lyase: INE88_00597, INE88_00896.
* Adenylyl sulfate <=> P1,P4-Bis(5'-adenosyl)tetraphosphate. Adenylyl sulfate + ATP <=> Sulfate + P1,P4-Bis(5'-adenosyl)tetraphosphate (R01618, EC 2.7.7.53). Catalysed by ATP adenylyltransferase: INE88_03147.
* AMP <=> Adenine. AMP + H2O <=> Adenine + D-Ribose 5-phosphate (R00182, EC 3.2.2.4). Catalysed by AMP nucleosidase: amn (INE88_03838).
* Adenosine <=> Adenine. Adenosine + Orthophosphate <=> Adenine + alpha-D-Ribose 1-phosphate (R01561, EC 2.4.2.1). Catalysed by purine-nucleoside phosphorylase: punA; purine-nucleoside/S-methyl-5'-thioadenosine phosphorylase / adenosine deaminase: INE88_02765.
* AMP <=> Adenine. AMP + Diphosphate <=> Adenine + 5-Phospho-alpha-D-ribose 1-diphosphate (R00190, EC 2.4.2.7). Catalysed by adenine phosphoribosyltransferase: apt (INE88_01737).
* P1,P4-Bis(5'-adenosyl)tetraphosphate <=> ADP. ADP + ATP <=> Orthophosphate + P1,P4-Bis(5'-adenosyl)tetraphosphate (R00126, EC 2.7.7.53). Catalysed by ATP adenylyltransferase: INE88_03147.
* dATP <=> dADP. dATP + Pyruvate <=> dADP + Phosphoenolpyruvate (R01138, EC 2.7.1.40). Catalysed by pyruvate kinase: pyk.
* dADP <=> dAMP. ATP + dAMP <=> ADP + dADP (R01547, EC 2.7.4.3). Catalysed by adenylate kinase: adk.
* dAMP <=> Deoxyadenosine. dAMP + H2O <=> Deoxyadenosine + Orthophosphate (R02088, EC 3.1.3.5). Catalysed by 5'-nucleotidase: yfkN_1; 5'/3'-nucleotidase: surE.
* Deoxyadenosine <=> Adenine. Deoxyadenosine + Orthophosphate <=> Adenine + 2-Deoxy-D-ribose 1-phosphate (R02557, EC 2.4.2.1). Catalysed by purine-nucleoside phosphorylase: punA.
* ATP <=> dATP. ATP + Formate <=> dATP + CO2 + H2O (R11634, EC 1.1.98.6). Catalysed by ribonucleoside-triphosphate reductase (formate): nrdD.
* L-Methionine <=> L-Methionine S-oxide. L-Methionine + Thioredoxin disulfide + H2O <=> L-Methionine S-oxide + Thioredoxin (R02025, EC 1.8.4.14). Catalysed by L-methionine (R)-S-oxide reductase: msrC (INE88_02826).
* Cob(I)yrinate a,c diamide <=> Adenosyl cobyrinate a,c diamide. Cob(I)yrinate a,c diamide + ATP <=> Adenosyl cobyrinate a,c diamide + Triphosphate (R05220, EC 2.5.1.17). Catalysed by cob(I)alamin adenosyltransferase: cobO.
* 1-(5'-Phosphoribosyl)-5-amino-4-imidazolecarboxamide <=> 5-Amino-4-imidazolecarboxyamide. 1-(5'-Phosphoribosyl)-5-amino-4-imidazolecarboxamide + Diphosphate <=> 5-Amino-4-imidazolecarboxyamide + 5-Phospho-alpha-D-ribose 1-diphosphate (R04378, EC 2.4.2.7). Catalysed by adenine phosphoribosyltransferase: apt.
* Hypoxanthine <=> Deoxyinosine. Deoxyinosine + Orthophosphate <=> Hypoxanthine + 2-Deoxy-D-ribose 1-phosphate (R02748, EC 2.4.2.1). Catalysed by purine-nucleoside phosphorylase: punA.
* IMP <=> Hypoxanthine. IMP + Diphosphate <=> Hypoxanthine + 5-Phospho-alpha-D-ribose 1-diphosphate (R01132, EC 2.4.2.8). Catalysed by hypoxanthine phosphoribosyltransferase: hpt.
* Dimethylallyl diphosphate <=> tRNA containing 6-isopentenyladenosine. Dimethylallyl diphosphate + tRNA adenine <=> Diphosphate + tRNA containing 6-isopentenyladenosine (R01122, EC 2.5.1.75). Catalysed by tRNA dimethylallyltransferase: miaA_1 (INE88_02745), miaA_2 (INE88_02906).
* 3-Methyl-2-oxobutanoic acid <=> [Dihydrolipoyllysine-residue (2-methylpropanoyl)transferase] S-(2-methylpropanoyl)dihydrolipoyllysine. 3-Methyl-2-oxobutanoic acid + Enzyme N6-(lipoyl)lysine <=> [Dihydrolipoyllysine-residue (2-methylpropanoyl)transferase] S-(2-methylpropanoyl)dihydrolipoyllysine + CO2 (R01701, EC 1.2.4.4). Catalysed by 2-oxoisovalerate dehydrogenase E1 component: INE88_02208.
* 2-Oxobutanoate <=> Propanoyl-CoA. 2-Oxobutanoate + CoA <=> Propanoyl-CoA + Formate (R06987, EC 2.3.1.54). Catalysed by formate C-acetyltransferase: pflB.
* 2-Oxobutanoate <=> 2-(alpha-Hydroxypropyl)thiamine diphosphate. 2-Oxobutanoate + Thiamin diphosphate <=> 2-(alpha-Hydroxypropyl)thiamine diphosphate + CO2 (R10996, EC 1.2.4.4). Catalysed by 2-oxoisovalerate dehydrogenase E1 component: INE88_02208.
* 2-(alpha-Hydroxypropyl)thiamine diphosphate <=> Enzyme N6-(S-propyldihydrolipoyl)lysine. 2-(alpha-Hydroxypropyl)thiamine diphosphate + Enzyme N6-(lipoyl)lysine <=> Enzyme N6-(S-propyldihydrolipoyl)lysine + Thiamin diphosphate (R10997, EC 1.2.4.4). Catalysed by 2-oxoisovalerate dehydrogenase E1 component: INE88_02208.
* (S)-3-Methyl-2-oxopentanoic acid <=> [Dihydrolipoyllysine-residue (2-methylpropanoyl)transferase] S-(2-methylbutanoyl)dihydrolipoyllysine. (S)-3-Methyl-2-oxopentanoic acid + Enzyme N6-(lipoyl)lysine <=> [Dihydrolipoyllysine-residue (2-methylpropanoyl)transferase] S-(2-methylbutanoyl)dihydrolipoyllysine + CO2 (R04225, EC 1.2.4.4). Catalysed by 2-oxoisovalerate dehydrogenase E1 component: INE88_02208.
* alpha-D-Glucose <=> D-Fructose (R00878, EC 5.3.1.5). Catalysed by xylose isomerase: xylA (INE88_03717).
* D-Fructose <=> D-Fructose 6-phosphate. ATP + D-Fructose <=> ADP + D-Fructose 6-phosphate (R00760, EC 2.7.1.4). Catalysed by fructokinase: scrK (INE88_01722).
* D-Fructose 1-phosphate <=> Glycerone phosphate. D-Fructose 1-phosphate <=> Glycerone phosphate + D-Glyceraldehyde (R02568, EC 4.1.2.13). Catalysed by fructose-bisphosphate aldolase, class II: fda; fructose-bisphosphate aldolase, class I: fbaB.
* alpha-D-Glucose <=> beta-D-Glucose (R01602, EC 5.1.3.3). Catalysed by aldose 1-epimerase: mro_1, mro_2, mro_3.
* beta-D-Glucose <=> beta-D-Glucose 6-phosphate. ATP + beta-D-Glucose <=> ADP + beta-D-Glucose 6-phosphate (R01600, EC 2.7.1.2). Catalysed by glucokinase: INE88_00610, glcK_1, glcK_2.
* alpha-D-Glucose <=> Dextrin. Dextrin + H2O <=> D-Glucose + Dextrin (R01791, EC 3.2.1.3). Catalysed by glucan 1,4-alpha-glucosidase: susB_1 (INE88_01331), susB_2 (INE88_03131).
* CTP <=> CMP. CTP + H2O <=> CMP + Diphosphate (R00515, EC 3.6.1.-). Catalysed by nucleoside triphosphate pyrophosphatase: maf (INE88_00640).
* CMP <=> Cytidine. CMP + H2O <=> Cytidine + Orthophosphate (R00511, EC 3.1.3.5). Catalysed by 5'-nucleotidase: yfkN_1; 5'/3'-nucleotidase: surE.
* Cytidine <=> Uridine. Cytidine + H2O <=> Uridine + Ammonia (R01878, EC 3.5.4.5). Catalysed by cytidine deaminase: cdd (INE88_04164).
* CMP <=> Cytidine. ATP + Cytidine <=> ADP + CMP (R00513, EC 2.7.1.48). Catalysed by uridine kinase: udk (INE88_00563), INE88_01990.
* CMP <=> Cytidine. UTP + Cytidine <=> UDP + CMP (R00516). Catalysed by uridine kinase: udk, INE88_01990.
* CMP <=> Cytidine. GTP + Cytidine <=> GDP + CMP (R00517, EC 2.7.1.48). Catalysed by uridine kinase: udk, INE88_01990.
* CMP <=> Cytidine. dATP + Cytidine <=> dADP + CMP (R01548). Catalysed by uridine kinase: udk, INE88_01990.
* CMP <=> Cytidine. dGTP + Cytidine <=> dGDP + CMP (R02091). Catalysed by uridine kinase: udk, INE88_01990.
* CMP <=> Cytidine. dCTP + Cytidine <=> dCDP + CMP (R02371). Catalysed by uridine kinase: udk, INE88_01990.
* CMP <=> Cytidine. dUTP + Cytidine <=> dUDP + CMP (R02372). Catalysed by uridine kinase: udk, INE88_01990.
* CDP <=> CMP. ATP + CMP <=> ADP + CDP (R00512, EC 2.7.4.25). Catalysed by CMP/dCMP kinase: cmk (INE88_00968).
* dUMP <=> dCMP. dCMP + H2O <=> dUMP + Ammonia (R01663, EC 3.5.4.12). Catalysed by dCMP deaminase: ribD_2 (INE88_02851).
* dUTP <=> UTP. UTP + Formate <=> dUTP + CO2 + H2O (R11635, EC 1.1.98.6). Catalysed by ribonucleoside-triphosphate reductase (formate): nrdD.
* CTP <=> dCTP. CTP + Formate <=> dCTP + CO2 + H2O (R11636, EC 1.1.98.6). Catalysed by ribonucleoside-triphosphate reductase (formate): nrdD.
* Glutaconyl-1-CoA <=> Crotonoyl-CoA. Glutaconyl-1-CoA <=> Crotonoyl-CoA + CO2 (R03028, EC 1.3.8.6, 7.2.4.5). Catalysed by carboxybiotin decarboxylase: gcdB_1, gcdB_2.
* L-Serine <=> Dehydroalanine. L-Serine <=> Dehydroalanine + H2O (R00590, EC 4.3.1.17). Catalysed by L-serine dehydratase: tdcG.
* L-Serine <=> 5,10-Methylenetetrahydromethanopterin. L-Serine + 5,6,7,8-Tetrahydromethanopterin <=> 5,10-Methylenetetrahydromethanopterin + Glycine + H2O (R09099, EC 2.1.2.1). Catalysed by glycine hydroxymethyltransferase: glyA.
* N-Acetyl-D-glucosamine <=> N-Acetyl-D-mannosamine (R01207, EC 5.1.3.8). Catalysed by N-acylglucosamine 2-epimerase: INE88_03330.
* Chitobiose <=> N-Acetyl-D-glucosamine. Chitobiose + H2O <=> 2 N-Acetyl-D-glucosamine (R00022, EC 3.2.1.52). Catalysed by hexosaminidase: chb, INE88_01454.
* Hydroxyproline <=> L-1-Pyrroline-3-hydroxy-5-carboxylate. Hydroxyproline + NAD+ <=> L-1-Pyrroline-3-hydroxy-5-carboxylate + NADH + H+ (R03291, EC 1.5.1.2). Catalysed by pyrroline-5-carboxylate reductase: proC.
* Hydroxyproline <=> L-1-Pyrroline-3-hydroxy-5-carboxylate. Hydroxyproline + NADP+ <=> L-1-Pyrroline-3-hydroxy-5-carboxylate + NADPH + H+ (R03293, EC 1.5.1.2). Catalysed by pyrroline-5-carboxylate reductase: proC.
* alpha-D-Ribose 1-phosphate <=> D-Ribose 5-phosphate (R01057, EC 5.4.2.2). Catalysed by phosphoglucomutase: pgcA.
* UMP <=> UTP. UTP + H2O <=> UMP + Diphosphate (R00662, EC 3.6.1.-). Catalysed by nucleoside triphosphate pyrophosphatase: maf.
* UMP <=> Uridine. UMP + H2O <=> Uridine + Orthophosphate (R00963, EC 3.1.3.5). Catalysed by 5'-nucleotidase: yfkN_1; 5'/3'-nucleotidase: surE.
* UMP <=> Uracil. UMP + Diphosphate <=> Uracil + 5-Phospho-alpha-D-ribose 1-diphosphate (R00966, EC 2.4.2.9). Catalysed by uracil phosphoribosyltransferase: upp (INE88_01946).
* UMP <=> Uridine. UTP + Uridine <=> UDP + UMP (R00967). Catalysed by uridine kinase: udk, INE88_01990.
* UMP <=> Uridine. GTP + Uridine <=> GDP + UMP (R00968, EC 2.7.1.48). Catalysed by uridine kinase: udk, INE88_01990.
* UMP <=> Uridine. ITP + Uridine <=> IDP + UMP (R00970). Catalysed by uridine kinase: udk, INE88_01990.
* UMP <=> Uridine. dGTP + Uridine <=> dGDP + UMP (R01880). Catalysed by uridine kinase: udk, INE88_01990.
* UMP <=> Uridine. dTTP + Uridine <=> dTDP + UMP (R02097). Catalysed by uridine kinase: udk, INE88_01990.
* UMP <=> Uridine. dCTP + Uridine <=> dCDP + UMP (R02327). Catalysed by uridine kinase: udk, INE88_01990.
* UMP <=> Uridine. dUTP + Uridine <=> dUDP + UMP (R02332). Catalysed by uridine kinase: udk, INE88_01990.
* Thiamin diphosphate <=> Thiamin monophosphate. Thiamin diphosphate + H2O <=> Thiamin monophosphate + Orthophosphate (R00615, EC 3.6.1.-). Catalysed by ribosome biogenesis GTPase / thiamine phosphate phosphatase: rsgA.
* Thiamin diphosphate <=> Thiamin triphosphate. Thiamin diphosphate + ADP <=> Thiamin triphosphate + AMP (R11319, EC 2.7.4.3). Catalysed by adenylate kinase: adk.
* 1-Phosphatidyl-D-myo-inositol <=> Inositol 1-phosphate. 1-Phosphatidyl-D-myo-inositol + H2O <=> Inositol 1-phosphate + 1,2-Diacyl-sn-glycerol (R03332, EC 4.6.1.13). Catalysed by 1-phosphatidylinositol phosphodiesterase: plcA (INE88_00529).
* Inositol 1-phosphate <=> myo-Inositol. Inositol 1-phosphate + H2O <=> myo-Inositol + Orthophosphate (R01185, EC 3.1.3.25). Catalysed by myo-inositol-1(or 4)-monophosphatase: suhB.
* Triacylated phosphatidyl-myo-inositol monomannoside <=> Triacylated phosphatidyl-myo-inositol dimannoside. GDP-D-mannose + Triacylated phosphatidyl-myo-inositol monomannoside <=> GDP + Triacylated phosphatidyl-myo-inositol dimannoside (R12041, EC 2.4.1.346). Catalysed by phosphatidyl-myo-inositol dimannoside synthase: pimB (INE88_04338).
* Phosphatidyl-myo-inositol monomannoside <=> Phosphatidyl-myo-inositol dimannoside. GDP-D-mannose + Phosphatidyl-myo-inositol monomannoside <=> GDP + Phosphatidyl-myo-inositol dimannoside (R12040, EC 2.4.1.346). Catalysed by phosphatidyl-myo-inositol dimannoside synthase: pimB.
* 2-Polyprenyl-6-methoxy-1,4-benzoquinone <=> 2-Polyprenyl-3-methyl-6-methoxy-1,4-benzoquinone. 2-Polyprenyl-6-methoxy-1,4-benzoquinone + S-Adenosyl-L-methionine <=> 2-Polyprenyl-3-methyl-6-methoxy-1,4-benzoquinone + S-Adenosyl-L-homocysteine (R08774). Catalysed by demethylmenaquinone methyltransferase / 2-methoxy-6-polyprenyl-1,4-benzoquinol methylase: menG.
* Links Ubiquinol and Ubiquinone. 2 Ubiquinol + Oxygen + 4 H+ <=> 2 Ubiquinone + 2 H2O + 4 H+ (R11325, EC 7.1.1.7). Catalysed by cytochrome bd ubiquinol oxidase subunit I: cydA (INE88_03416); cytochrome bd ubiquinol oxidase subunit II: cydB (INE88_03417).
* meso-2,6-Diaminoheptanedioate <=> UDP-N-acetylmuramoyl-L-alanyl-gamma-D-glutamyl-meso-2,6-diaminopimelate. ATP + UDP-N-acetylmuramoyl-L-alanyl-D-glutamate + meso-2,6-Diaminoheptanedioate <=> ADP + Orthophosphate + UDP-N-acetylmuramoyl-L-alanyl-gamma-D-glutamyl-meso-2,6-diaminopimelate (R02788, EC 6.3.2.13). Catalysed by UDP-N-acetylmuramoyl-L-alanyl-D-glutamate--2,6-diaminopimelate ligase: murE (INE88_01612).
* UDP-N-acetylmuramoyl-L-alanyl-gamma-D-glutamyl-meso-2,6-diaminopimelate <=> UDP-N-acetylmuramoyl-L-alanyl-D-glutamyl-6-carboxy-L-lysyl-D-alanyl-D-alanine. ATP + UDP-N-acetylmuramoyl-L-alanyl-gamma-D-glutamyl-meso-2,6-diaminopimelate + D-Alanyl-D-alanine <=> ADP + Orthophosphate + UDP-N-acetylmuramoyl-L-alanyl-D-glutamyl-6-carboxy-L-lysyl-D-alanyl-D-alanine (R04617, EC 6.3.2.10). Catalysed by Alr-MurF fusion protein: INE88_02585; UDP-N-acetylmuramoyl-tripeptide--D-alanyl-D-alanine ligase: murF (INE88_01524).
* UDP-N-acetylmuramoyl-L-alanyl-D-glutamyl-6-carboxy-L-lysyl-D-alanyl-D-alanine <=> Undecaprenyl-diphospho-N-acetylmuramoyl-L-alanyl-D-glutamyl-meso-2,6-diaminopimeloyl-D-alanyl-D-alanine. UDP-N-acetylmuramoyl-L-alanyl-D-glutamyl-6-carboxy-L-lysyl-D-alanyl-D-alanine + di-trans,poly-cis-Undecaprenyl phosphate <=> UMP + Undecaprenyl-diphospho-N-acetylmuramoyl-L-alanyl-D-glutamyl-meso-2,6-diaminopimeloyl-D-alanyl-D-alanine (R05630, EC 2.7.8.13). Catalysed by phospho-N-acetylmuramoyl-pentapeptide-transferase: mraY (INE88_01613).
* Undecaprenyl-diphospho-N-acetylmuramoyl-L-alanyl-D-glutamyl-meso-2,6-diaminopimeloyl-D-alanyl-D-alanine <=> Undecaprenyl-diphospho-N-acetylmuramoyl-(N-acetylglucosamine)-L-alanyl-D-glutamyl-meso-2,6-diaminopimeloyl-D-alanyl-D-alanine. Undecaprenyl-diphospho-N-acetylmuramoyl-L-alanyl-D-glutamyl-meso-2,6-diaminopimeloyl-D-alanyl-D-alanine + UDP-N-acetyl-alpha-D-glucosamine <=> Undecaprenyl-diphospho-N-acetylmuramoyl-(N-acetylglucosamine)-L-alanyl-D-glutamyl-meso-2,6-diaminopimeloyl-D-alanyl-D-alanine + UDP (R05032, EC 2.4.1.227). Catalysed by UDP-N-acetylglucosamine--N-acetylmuramyl-(pentapeptide) pyrophosphoryl-undecaprenol N-acetylglucosamine transferase: murG (INE88_01616).
* Cellobiose <=> D-Glucose. Cellobiose + H2O <=> 2 D-Glucose (R00306, EC 3.2.1.21). Catalysed by beta-glucosidase: INE88_00662, xyl3A_1, xyl3A_2, INE88_01448, INE88_01465, INE88_01576, xyl3A_3, INE88_03316, INE88_03317, xyl3A_4.
* Cellulose <=> Cellodextrin. Cellulose + H2O <=> Cellulose + Cellodextrin (R11307, EC 3.2.1.4). Catalysed by endoglucanase: INE88_02916.
* Cellodextrin <=> Cellobiose. Cellodextrin + (n-2) H2O <=> (n-2) D-Glucose + Cellobiose (R02887, EC 3.2.1.21). Catalysed by beta-glucosidase: INE88_00662, xyl3A_1, xyl3A_2, INE88_01448, INE88_01465, INE88_01576, xyl3A_3, INE88_03316, INE88_03317, xyl3A_4.
* Cellodextrin <=> Cellobiose (R11308, EC 3.2.1.4). Catalysed by endoglucanase: INE88_02916.
* beta-D-Glucoside <=> D-Glucose. beta-D-Glucoside + H2O <=> D-Glucose + ROH (R03527, EC 3.2.1.21). Catalysed by beta-glucosidase: INE88_00662, xyl3A_1, xyl3A_2, INE88_01448, INE88_01465, INE88_01576, xyl3A_3, INE88_03316, INE88_03317, xyl3A_4.
* L-Xylulose <=> L-Xylulose 1-phosphate. ATP + L-Xylulose <=> ADP + L-Xylulose 1-phosphate (R01902, EC 2.7.1.5). Catalysed by rhamnulokinase: rhaB (INE88_01387).
* L-Xylulose 1-phosphate <=> Glycolaldehyde. L-Xylulose 1-phosphate <=> Glycerone phosphate + Glycolaldehyde (R01785, EC 4.1.2.19). Catalysed by rhamnulose-1-phosphate aldolase: rhaD (INE88_01384).
* L-Arabinose <=> L-Ribulose (R01761, EC 5.3.1.4). Catalysed by L-arabinose isomerase: araA (INE88_03181).
* Phenylacetyl-CoA <=> Phenylacetic acid. Phenylacetyl-CoA + H2O <=> Phenylacetic acid + CoA (R09840, EC 3.1.2.-). Catalysed by acyl-CoA thioesterase: paaI (INE88_01694).
* 3-Hydroxyanthranilate <=> Cinnavalininate. 2 3-Hydroxyanthranilate + 4 Oxygen <=> Cinnavalininate + 2 Superoxide + 2 Hydrogen peroxide + 2 H+ (R02670, EC 1.11.1.6). Catalysed by catalase: katA (INE88_03721).
* Nicotinate D-ribonucleotide <=> Deamino-NAD+. Deamino-NAD+ + H2O <=> AMP + Nicotinate D-ribonucleotide (R03004, EC 3.6.1.22). Catalysed by NAD+ diphosphatase: INE88_03293.
* Nicotinate D-ribonucleotide <=> Nicotinate D-ribonucleoside. Nicotinate D-ribonucleotide + H2O <=> Nicotinate D-ribonucleoside + Orthophosphate (R03346, EC 3.1.3.5). Catalysed by 5'-nucleotidase: yfkN_1; 5'/3'-nucleotidase: surE.
* Nicotinate D-ribonucleoside <=> Nicotinate. Nicotinate D-ribonucleoside + Orthophosphate <=> Nicotinate + alpha-D-Ribose 1-phosphate + H+ (R02295, EC 2.4.2.1). Catalysed by purine-nucleoside phosphorylase: punA.
* NAD+ <=> NADP+. ATP + NAD+ <=> ADP + NADP+ (R00104, EC 2.7.1.23). Catalysed by NAD+ kinase: INE88_01206.
* NAD+ <=> Nicotinamide. NAD+ + Histone N6-acetyl-L-lysine + H2O <=> Nicotinamide + Histone-L-lysine + O-Acetyl-ADP-ribose + H+ (R10633, EC 2.3.1.286). Catalysed by NAD-dependent protein deacetylase/lipoamidase: cobB (INE88_01916).
* NAD+ <=> Nicotinamide. NAD+ + Protein N6-acetyl-L-lysine + H2O <=> Nicotinamide + Protein lysine + O-Acetyl-ADP-ribose + H+ (R10634, EC 2.3.1.286). Catalysed by NAD-dependent protein deacetylase/lipoamidase: cobB.
* dGDP <=> dGTP. dGTP + Pyruvate <=> dGDP + Phosphoenolpyruvate (R01858, EC 2.7.1.40). Catalysed by pyruvate kinase: pyk.
* dGDP <=> dGMP. ATP + dGMP <=> ADP + dGDP (R02090, EC 2.7.4.8). Catalysed by guanylate kinase: gmk.
* dCDP <=> dCMP. ATP + dCMP <=> ADP + dCDP (R01665, EC 2.7.4.25). Catalysed by CMP/dCMP kinase: cmk.
* Links Enzyme N6-(lipoyl)lysine + 4-Methyl-2-oxopentanoate and [Dihydrolipoyllysine-residue (2-methylpropanoyl)transferase] S-(3-methylbutanoyl)dihydrolipoyllysine. 4-Methyl-2-oxopentanoate + Enzyme N6-(lipoyl)lysine <=> [Dihydrolipoyllysine-residue (2-methylpropanoyl)transferase] S-(3-methylbutanoyl)dihydrolipoyllysine + CO2 (R01702, EC 1.2.4.4). Catalysed by 2-oxoisovalerate dehydrogenase E1 component: INE88_02208.
* L-Galactose <=> L-Galactono-1,5-lactone. L-Galactose + NADP+ <=> L-Galactono-1,5-lactone + NADPH + H+ (R12156, EC 1.1.1.-). Catalysed by L-galactose 1-dehydrogenase (NADP+): fdh (INE88_01172).
* L-Galactono-1,5-lactone <=> L-Galactonate. L-Galactono-1,5-lactone + H2O <=> L-Galactonate (R12155, EC 3.1.1.-). Catalysed by L-galactono-1,5-lactonase: INE88_01173.
* L-Galactonate <=> D-Tagaturonate. L-Galactonate + NAD+ <=> D-Tagaturonate + NADH + H+ (R12146, EC 1.1.1.414). Catalysed by L-galactonate 5-dehydrogenase: INE88_01175.
* L-Alanine <=> Pyruvate. L-Alanine + NAD+ + H2O <=> Pyruvate + Ammonia + NADH + H+ (R00396, EC 1.4.1.1). Catalysed by alanine dehydrogenase: ald (INE88_03288).
* L-Alanine <=> L-Aspartate. L-Aspartate <=> L-Alanine + CO2 (R00397, EC 4.1.1.12). Catalysed by aspartate 4-decarboxylase: asd_1.
* L-Alanine <=> D-Alanine (R00401, EC 5.1.1.1). Catalysed by Alr-MurF fusion protein: INE88_02585.
* Indole <=> L-Tryptophan. L-Tryptophan + H2O <=> Indole + Pyruvate + Ammonia (R00673, EC 4.1.99.1). Catalysed by tryptophanase: tpl (INE88_00522).
* Indole <=> L-Tryptophan. L-Serine + Indole <=> L-Tryptophan + H2O (R00674, EC 4.2.1.20). Catalysed by tryptophan synthase alpha chain: trpA; tryptophan synthase beta chain: trpB_2; tryptophan synthase beta chain: trpB_1.
* Pyridoxal phosphate <=> Pyridoxamine phosphate. Pyridoxamine phosphate + H2O + Oxygen <=> Pyridoxal phosphate + Ammonia + Hydrogen peroxide (R00277, EC 1.4.3.5). Catalysed by pyridoxamine 5'-phosphate oxidase: pdxH.
* O-Phospho-L-serine <=> L-Cysteine. O-Phospho-L-serine + Hydrogen sulfide <=> L-Cysteine + Orthophosphate (R07274, EC 2.5.1.47). Catalysed by cysteine synthase: cysK1, cysK.
* Thymidine <=> dTMP. ATP + Thymidine <=> ADP + dTMP (R01567, EC 2.7.1.21). Catalysed by thymidine kinase: tdk (INE88_02288).
* dTTP <=> dTMP. dTTP + H2O <=> dTMP + Diphosphate (R11323, EC 3.6.1.-). Catalysed by nucleoside triphosphate pyrophosphatase: maf.
* Thymidine <=> dTMP. dTMP + H2O <=> Thymidine + Orthophosphate (R01569, EC 3.1.3.5). Catalysed by 5'-nucleotidase: yfkN_1; 5'/3'-nucleotidase: surE.
* 7,8-Diaminononanoate <=> 8-Amino-7-(carboxyamino)nonanoate. 7,8-Diaminononanoate + CO2 <=> 8-Amino-7-(carboxyamino)nonanoate (R12933, EC 6.3.3.3). Catalysed by dethiobiotin synthetase: bioD1.
* Biotin <=> Biotinyl-5'-AMP. ATP + Biotin <=> Diphosphate + Biotinyl-5'-AMP (R01074, EC 6.3.4.15). Catalysed by BirA family transcriptional regulator, biotin operon repressor / biotin---[acetyl-CoA-carboxylase] ligase: birA (INE88_02322).
* Biotinyl-5'-AMP <=> Holo-[carboxylase]. Biotinyl-5'-AMP + Apo-[carboxylase] <=> AMP + Holo-[carboxylase] (R05145, EC 6.3.4.15). Catalysed by BirA family transcriptional regulator, biotin operon repressor / biotin---[acetyl-CoA-carboxylase] ligase: birA.
* Starch <=> alpha-D-Glucose. Starch + H2O <=> D-Glucose + Starch (R01790, EC 3.2.1.3). Catalysed by glucan 1,4-alpha-glucosidase: susB_1, susB_2.
* Starch <=> Dextrin. Starch <=> Dextrin + Maltose (R02112, EC 3.2.1.1, 3.2.1.133). Catalysed by alpha-amylase: susG (INE88_00646); cyclomaltodextrinase / maltogenic alpha-amylase / neopullulanase: INE88_02613; alpha-amylase: INE88_02890.
* Cyclomaltodextrin <=> Maltodextrin. Cyclomaltodextrin + H2O <=> Maltodextrin (R03122, EC 3.2.1.54). Catalysed by cyclomaltodextrinase / maltogenic alpha-amylase / neopullulanase: INE88_02613.

Name of this pathway: Metabolic pathways - Bacteroides eggerthii
KEGG pathway beg01100
